One subsystem of AGORA2 Corynebacterium ulcerans 809, a genome-scale metabolic model of Corynebacterium ulcerans 809, version 2.01: 67 reactions and 5 genes.

1. 3-methylbutanoyl-ACPmalonyl-[acyl-carrier-protein] C-acyltransferase (decarboxylating), EC 2.3.1.41
   3-methylbutanoyl-ACP,isovaleryl-ACP + H+ + Malonyl-[acyl-carrier protein] => 5-methyl-3-oxo-hexanoyl-ACP + acyl carrier protein + CO2  (cytosol)

2. 5-methyl-3-oxo-hexanoyl-ACPNADP+ oxidoreductase, EC 1.1.1.100
   5-methyl-3-oxo-hexanoyl-ACP + H+ + NADPH <=> 5-methyl-3-hydroxy-hexanoyl-ACP + NADP+  (cytosol)

3. 5-methyl-3-hydroxy-hexanoyl-ACP hydro-lyase, EC 4.2.1.59
   5-methyl-3-hydroxy-hexanoyl-ACP => 5-methyl-trans-hex-2-enoyl-ACP + H2O  (cytosol)

4. 5-methyl-trans-hex-2-enoyl-ACPNAD+ oxidoreductase (A-specific), EC 1.3.1.9
   5-methyl-trans-hex-2-enoyl-ACP + H+ + NADH => 5-methyl-hexanoyl-ACP + NAD+  (cytosol)

5. 5-methyl-hexanoyl-ACPmalonyl-[acyl-carrier-protein] C-acyltransferase (decarboxylating), EC 2.3.1.41
   5-methyl-hexanoyl-ACP + H+ + Malonyl-[acyl-carrier protein] => 7-methyl-3-oxo-octanoyl-ACP + acyl carrier protein + CO2  (cytosol)

6. 7-methyl-3-oxo-octanoyl-ACPNADP+ oxidoreductase, EC 1.1.1.100
   7-methyl-3-oxo-octanoyl-ACP + H+ + NADPH <=> 7-methyl-3-hydroxy-octanoyl-ACP + NADP+  (cytosol)

7. 7-methyl-3-hydroxy-octanoyl-ACP hydro-lyase, EC 4.2.1.59
   7-methyl-3-hydroxy-octanoyl-ACP => 7-methyl-trans-oct-2-enoyl-ACP + H2O  (cytosol)

8. 7-methyl-trans-oct-2-enoyl-ACPNAD+ oxidoreductase (A-specific), EC 1.3.1.9
   7-methyl-trans-oct-2-enoyl-ACP + H+ + NADH => 7-methyl-octanoyl-ACP + NAD+  (cytosol)

9. 7-methyl-octanoyl-ACPmalonyl-[acyl-carrier-protein] C-acyltransferase (decarboxylating), EC 2.3.1.41
   7-methyl-octanoyl-ACP + H+ + Malonyl-[acyl-carrier protein] => 9-methyl-3-oxo-decanoyl-ACP + acyl carrier protein + CO2  (cytosol)

10. 9-methyl-3-oxo-decanoyl-ACPNADP+ oxidoreductase, EC 1.1.1.100
   9-methyl-3-oxo-decanoyl-ACP + H+ + NADPH <=> 9-methyl-3-hydroxy-decanoyl-ACP + NADP+  (cytosol)

11. 9-methyl-3-hydroxy-decanoyl-ACP hydro-lyase, EC 4.2.1.59
   9-methyl-3-hydroxy-decanoyl-ACP => 9-methyl-trans-dec-2-enoyl-ACP + H2O  (cytosol)

12. 9-methyl-trans-dec-2-enoyl-ACPNAD+ oxidoreductase (A-specific), EC 1.3.1.9
   9-methyl-trans-dec-2-enoyl-ACP + H+ + NADH => 9-methyl-decanoyl-ACP + NAD+  (cytosol)

13. 9-methyl-decanoyl-ACPmalonyl-[acyl-carrier-protein] C-acyltransferase (decarboxylating), EC 2.3.1.41
   9-methyl-decanoyl-ACP + H+ + Malonyl-[acyl-carrier protein] => 11-methyl-3-oxo-dodecanoyl-ACP + acyl carrier protein + CO2  (cytosol)

14. 11-methyl-3-oxo-dodecanoyl-ACPNADP+ oxidoreductase, EC 1.1.1.100
   11-methyl-3-oxo-dodecanoyl-ACP + H+ + NADPH <=> 11-methyl-3-hydroxy-dodecanoyl-ACP + NADP+  (cytosol)

15. 11-methyl-3-hydroxy-dodecanoyl-ACP hydro-lyase, EC 4.2.1.59
   11-methyl-3-hydroxy-dodecanoyl-ACP => 11-methyl-trans-dodec-2-enoyl-ACP + H2O  (cytosol)

16. 11-methyl-trans-dodec-2-enoyl-ACPNAD+ oxidoreductase (A-specific), EC 1.3.1.9
   11-methyl-trans-dodec-2-enoyl-ACP + H+ + NADH => 11-methyl-dodecanoyl-ACP + NAD+  (cytosol)

17. 11-methyl-dodecanoyl-ACPmalonyl-[acyl-carrier-protein] C-acyltransferase (decarboxylating), EC 2.3.1.41
   11-methyl-dodecanoyl-ACP + H+ + Malonyl-[acyl-carrier protein] => 13-methyl-3-oxo-tetra-decanoyl-ACP + acyl carrier protein + CO2  (cytosol)

18. 13-methyl-3-oxo-tetra-decanoyl-ACPNADP+ oxidoreductase, EC 1.1.1.100
   13-methyl-3-oxo-tetra-decanoyl-ACP + H+ + NADPH <=> 13-methyl-3-hydroxy-tetra-decanoyl-ACP + NADP+  (cytosol)

19. 13-methyl-3-hydroxy-tetra-decanoyl-ACP hydro-lyase, EC 4.2.1.59
   13-methyl-3-hydroxy-tetra-decanoyl-ACP => 13-methyl-trans-tetra-dec-2-enoyl-ACP + H2O  (cytosol)

20. 13-methyl-trans-tetra-dec-2-enoyl-ACPNAD+ oxidoreductase (A-specific), EC 1.3.1.9
   13-methyl-trans-tetra-dec-2-enoyl-ACP + H+ + NADH => 13-methyl-tetra-decanoyl-ACP + NAD+  (cytosol)

21. 13-methyl-tetra-decanoyl-ACPmalonyl-[acyl-carrier-protein] C-acyltransferase (decarboxylating), EC 2.3.1.41
   13-methyl-tetra-decanoyl-ACP + H+ + Malonyl-[acyl-carrier protein] => 15-methyl-3-oxo-hexa-decanoyl-ACP + acyl carrier protein + CO2  (cytosol)

22. 15-methyl-3-oxo-hexa-decanoyl-ACPNADP+ oxidoreductase, EC 1.1.1.100
   15-methyl-3-oxo-hexa-decanoyl-ACP + H+ + NADPH <=> 15-methyl-3-hydroxy-hexa-decanoyl-ACP + NADP+  (cytosol)

23. 15-methyl-3-hydroxy-hexa-decanoyl-ACP hydro-lyase, EC 4.2.1.59
   15-methyl-3-hydroxy-hexa-decanoyl-ACP => 15-methyl-trans-hexa-dec-2-enoyl-ACP + H2O  (cytosol)

24. 15-methyl-trans-hexa-dec-2-enoyl-ACPNAD+ oxidoreductase (A-specific), EC 1.3.1.9
   15-methyl-trans-hexa-dec-2-enoyl-ACP + H+ + NADH => 15-methyl-hexa-decanoyl-ACP + NAD+  (cytosol)

25. 4-methyl-3-oxo-hexanoyl-ACPmalonyl-[acyl-carrier-protein] C-acyltransferase (decarboxylating), EC 2.3.1.41
   2-methylbutanoyl-ACP,2-methylbutyryl-ACP + H+ + Malonyl-[acyl-carrier protein] => 4-methyl-3-oxo-hexanoyl-ACP + acyl carrier protein + CO2  (cytosol)

26. 4-methyl-3-oxo-hexanoyl-ACPNADP+ oxidoreductase, EC 1.1.1.100
   4-methyl-3-oxo-hexanoyl-ACP + H+ + NADPH <=> 4-methyl-3-hydroxy-hexanoyl-ACP + NADP+  (cytosol)

27. 4-methyl-3-hydroxy-hexanoyl-ACP hydro-lyase, EC 4.2.1.59
   4-methyl-3-hydroxy-hexanoyl-ACP => 4-methyl-trans-hex-2-enoyl-ACP + H2O  (cytosol)

28. 4-methyl-trans-hex-2-enoyl-ACPNAD+ oxidoreductase (A-specific), EC 1.3.1.9
   4-methyl-trans-hex-2-enoyl-ACP + H+ + NADH => 4-methyl-hexanoyl-ACP + NAD+  (cytosol)

29. 4-methyl-hexanoyl-ACPmalonyl-[acyl-carrier-protein] C-acyltransferase (decarboxylating), EC 2.3.1.41
   4-methyl-hexanoyl-ACP + H+ + Malonyl-[acyl-carrier protein] => 6-methyl-3-oxo-octanoyl-ACP + acyl carrier protein + CO2  (cytosol)

30. 6-methyl-3-oxo-octanoyl-ACPNADP+ oxidoreductase, EC 1.1.1.100
   6-methyl-3-oxo-octanoyl-ACP + H+ + NADPH <=> 6-methyl-3-hydroxy-octanoyl-ACP + NADP+  (cytosol)

31. 6-methyl-3-hydroxy-octanoyl-ACP hydro-lyase, EC 4.2.1.59
   6-methyl-3-hydroxy-octanoyl-ACP => 6-methyl-trans-oct-2-enoyl-ACP + H2O  (cytosol)

32. 6-methyl-trans-oct-2-enoyl-ACPNAD+ oxidoreductase (A-specific), EC 1.3.1.9
   6-methyl-trans-oct-2-enoyl-ACP + H+ + NADH => 6-methyl-octanoyl-ACP + NAD+  (cytosol)

33. 6-methyl-octanoyl-ACPmalonyl-[acyl-carrier-protein] C-acyltransferase (decarboxylating), EC 2.3.1.41
   6-methyl-octanoyl-ACP + H+ + Malonyl-[acyl-carrier protein] => 8-methyl-3-oxo-decanoyl-ACP + acyl carrier protein + CO2  (cytosol)

34. 8-methyl-3-oxo-decanoyl-ACPNADP+ oxidoreductase, EC 1.1.1.100
   8-methyl-3-oxo-decanoyl-ACP + H+ + NADPH <=> 8-methyl-3-hydroxy-decanoyl-ACP + NADP+  (cytosol)

35. 8-methyl-3-hydroxy-decanoyl-ACP hydro-lyase, EC 4.2.1.59
   8-methyl-3-hydroxy-decanoyl-ACP => 8-methyl-trans-dec-2-enoyl-ACP + H2O  (cytosol)

36. 8-methyl-trans-dec-2-enoyl-ACPNAD+ oxidoreductase (A-specific), EC 1.3.1.9
   8-methyl-trans-dec-2-enoyl-ACP + H+ + NADH => 8-methyl-decanoyl-ACP + NAD+  (cytosol)

37. 8-methyl-decanoyl-ACPmalonyl-[acyl-carrier-protein] C-acyltransferase (decarboxylating), EC 2.3.1.41
   8-methyl-decanoyl-ACP + H+ + Malonyl-[acyl-carrier protein] => 10-methyl-3-oxo-dodecanoyl-ACP + acyl carrier protein + CO2  (cytosol)

38. 10-methyl-3-oxo-dodecanoyl-ACPNADP+ oxidoreductase, EC 1.1.1.100
   10-methyl-3-oxo-dodecanoyl-ACP + H+ + NADPH <=> 10-methyl-3-hydroxy-dodecanoyl-ACP + NADP+  (cytosol)

39. 10-methyl-3-hydroxy-dodecanoyl-ACP hydro-lyase, EC 4.2.1.59
   10-methyl-3-hydroxy-dodecanoyl-ACP => 10-methyl-trans-dodec-2-enoyl-ACP + H2O  (cytosol)

40. 10-methyl-trans-dodec-2-enoyl-ACPNAD+ oxidoreductase (A-specific), EC 1.3.1.9
   10-methyl-trans-dodec-2-enoyl-ACP + H+ + NADH => 10-methyl-dodecanoyl-ACP + NAD+  (cytosol)

41. 10-methyl-dodecanoyl-ACPmalonyl-[acyl-carrier-protein] C-acyltransferase (decarboxylating), EC 2.3.1.41
   10-methyl-dodecanoyl-ACP + H+ + Malonyl-[acyl-carrier protein] => 12-methyl-3-oxo-tetra-decanoyl-ACP + acyl carrier protein + CO2  (cytosol)

42. 12-methyl-3-oxo-tetra-decanoyl-ACPNADP+ oxidoreductase, EC 1.1.1.100
   12-methyl-3-oxo-tetra-decanoyl-ACP + H+ + NADPH <=> 12-methyl-3-hydroxy-tetra-decanoyl-ACP + NADP+  (cytosol)

43. 12-methyl-3-hydroxy-tetra-decanoyl-ACP hydro-lyase, EC 4.2.1.59
   12-methyl-3-hydroxy-tetra-decanoyl-ACP => 12-methyl-trans-tetra-dec-2-enoyl-ACP + H2O  (cytosol)

44. 12-methyl-trans-tetra-dec-2-enoyl-ACPNAD+ oxidoreductase (A-specific), EC 1.3.1.9
   12-methyl-trans-tetra-dec-2-enoyl-ACP + H+ + NADH => 12-methyl-tetra-decanoyl-ACP + NAD+  (cytosol)

45. 12-methyl-tetra-decanoyl-ACPmalonyl-[acyl-carrier-protein] C-acyltransferase (decarboxylating), EC 2.3.1.41
   12-methyl-tetra-decanoyl-ACP + H+ + Malonyl-[acyl-carrier protein] => 14-methyl-3-oxo-hexa-decanoyl-ACP + acyl carrier protein + CO2  (cytosol)

46. 14-methyl-3-oxo-hexa-decanoyl-ACPNADP+ oxidoreductase, EC 1.1.1.100
   14-methyl-3-oxo-hexa-decanoyl-ACP + H+ + NADPH <=> 14-methyl-3-hydroxy-hexa-decanoyl-ACP + NADP+  (cytosol)

47. 14-methyl-3-hydroxy-hexa-decanoyl-ACP hydro-lyase, EC 4.2.1.59
   14-methyl-3-hydroxy-hexa-decanoyl-ACP => 14-methyl-trans-hexa-dec-2-enoyl-ACP + H2O  (cytosol)

48. 14-methyl-trans-hexa-dec-2-enoyl-ACPNAD+ oxidoreductase (A-specific), EC 1.3.1.9
   14-methyl-trans-hexa-dec-2-enoyl-ACP + H+ + NADH => 14-methyl-hexa-decanoyl-ACP + NAD+  (cytosol)

49. 3-hydroxyacyl-CoA dehydratase (3-hydroxybutanoyl-CoA), EC 4.2.1.17
   (S)-3-hydroxybutanoyl-CoA(4-) <=> crotonoyl-CoA(4-) + H2O  (cytosol)
   Genes: g.3796.peg.1842

50. 3-hydroxyacyl-CoA dehydratase (3-hydroxyisobutyryl-CoA), EC 4.2.1.17
   2-Methylprop-2-enoyl-CoA + H2O => (S)-3-Hydroxyisobutyryl-CoA  (cytosol)
   Genes: g.3796.peg.1842

51. 3-hydroxyacyl-CoA dehydratase (3-hydroxyoctanoyl-CoA), EC 4.2.1.17
   (S)-3-Hydroxyoctanoyl-CoA <=> H2O + trans-Oct-2-enoyl-CoA  (cytosol)
   Genes: g.3796.peg.1842

52. 3-hydroxyacyl-CoA dehydratase (3-hydroxydecanoyl-CoA), EC 4.2.1.17
   (S)-3-Hydroxydecanoyl-CoA <=> trans-Dec-2-enoyl-CoA + H2O  (cytosol)
   Genes: g.3796.peg.1842

53. 3-hydroxyacyl-CoA dehydratase (3-hydroxydodecanoyl-CoA), EC 4.2.1.17
   (S)-3-Hydroxydodecanoyl-CoA <=> trans-Dodec-2-enoyl-CoA + H2O  (cytosol)
   Genes: g.3796.peg.1842

54. 3-hydroxyacyl-CoA dehydratase (3-hydroxytetradecanoyl-CoA), EC 4.2.1.17
   (S)-3-Hydroxytetradecanoyl-CoA <=> H2O + trans-Tetradec-2-enoyl-CoA  (cytosol)
   Genes: g.3796.peg.1842

55. 3-hydroxyacyl-CoA dehydratase (3-hydroxyhexadecanoyl-CoA), EC 4.2.1.17
   (S)-3-Hydroxyhexadecanoyl-CoA <=> H2O + trans-Hexadec-2-enoyl-CoA  (cytosol)
   Genes: g.3796.peg.1842

56. 2-Methylprop-2-enoyl-CoA (2-Methylbut-2-enoyl-CoA), EC 4.2.1.17
   2-methylcrotonoyl-CoA(4-) + H2O <=> (2S,3S)-3-hydroxy-2-methylbutanoyl-CoA(4-)  (cytosol)
   Genes: g.3796.peg.1842

57. fatty-acid--CoA ligase (tetradecanoate)
   ATP + CoA + tetradecanoate (n-C14:0) <=> AMP + Diphosphate + Tetradecanoyl-CoA (n-C14:0CoA)  (cytosol)
   Genes: g.3796.peg.807 or g.3796.peg.1561 or g.3796.peg.1978 or g.3796.peg.1223

58. C160 Fatty Acid Activation, EC 6.2.1.3
   ATP + CoA + Hexadecanoate (n-C16:0) => AMP + Palmitoyl-CoA (n-C16:0CoA) + Diphosphate  (cytosol)
   Genes: g.3796.peg.1561 or g.3796.peg.807 or g.3796.peg.1223 or g.3796.peg.1978

59. Fatty-Acid- Coenzyme A Ligase (Hexadecenoate)
   ATP + CoA + Hexadecenoate (n-C16:1) <=> AMP + Hexadecenoyl-CoA (n-C16:1CoA) + Diphosphate  (cytosol)
   Genes: g.3796.peg.807 or g.3796.peg.1561 or g.3796.peg.1978 or g.3796.peg.1223

60. C180 Fatty Acid Activation, EC 6.2.1.3
   ATP + CoA + octadecanoate (n-C18:0) => AMP + Diphosphate + Stearoyl-CoA (n-C18:0CoA)  (cytosol)
   Genes: g.3796.peg.1223 or g.3796.peg.1978 or g.3796.peg.1561 or g.3796.peg.807

61. C181 Fatty Acid Activation, EC 6.2.1.3
   ATP + CoA + octadecenoate (n-C18:1) => AMP + Octadecenoyl-CoA (n-C18:1CoA) + Diphosphate  (cytosol)
   Genes: g.3796.peg.1978 or g.3796.peg.1223 or g.3796.peg.807 or g.3796.peg.1561

62. fatty-acid--CoA ligase (ANTEISO15), EC 6.2.1.3
   ATP + CoA + Fatty acid (Anteiso-C15:0) <=> fa4coa,Anteiso-C15:0 CoA Anteisopentadecanoyl-CoA + AMP + Diphosphate  (cytosol)
   Genes: g.3796.peg.807 or g.3796.peg.1561 or g.3796.peg.1978 or g.3796.peg.1223

63. fatty-acid--CoA ligase (ANTEISO17), EC 6.2.1.3
   ATP + CoA + Fatty acid (Anteiso-C17:0) <=> fa12coa,Anteiso-C17:0 CoA Anteisoheptadecanoyl-CoA + AMP + Diphosphate  (cytosol)
   Genes: g.3796.peg.1223 or g.3796.peg.1978 or g.3796.peg.1561 or g.3796.peg.807

64. fatty-acid--CoA ligase (ISO14), EC 6.2.1.3
   ATP + CoA + Fatty acid (Iso-C14:0) <=> AMP + fa1coa,Iso-C14:0 CoA Isotetradecanoyl-CoA + Diphosphate  (cytosol)
   Genes: g.3796.peg.807 or g.3796.peg.1561 or g.3796.peg.1978 or g.3796.peg.1223

65. fatty-acid--CoA ligase (ISO15), EC 6.2.1.3
   ATP + CoA + Fatty acid (Iso-C15:0) <=> AMP + fa3coa,Iso-C15:0 CoA Isopentadecanoyl-CoA + Diphosphate  (cytosol)
   Genes: g.3796.peg.1978 or g.3796.peg.1223 or g.3796.peg.807 or g.3796.peg.1561

66. fatty-acid--CoA ligase (ISO16), EC 6.2.1.3
   ATP + CoA + Fatty acid (iso-C16:0) <=> AMP + fa6coa,Iso-C16:0 CoA Isohexadecanoyl-CoA + Diphosphate  (cytosol)
   Genes: g.3796.peg.1561 or g.3796.peg.807 or g.3796.peg.1223 or g.3796.peg.1978

67. fatty-acid--CoA ligase (ISO17), EC 6.2.1.3
   ATP + CoA + Fatty acid (Iso-C17:0) <=> AMP + fa11coa, Iso-C17:0 CoA Isoheptadecanoyl-CoA + Diphosphate  (cytosol)
   Genes: g.3796.peg.1223 or g.3796.peg.1978 or g.3796.peg.1561 or g.3796.peg.807

Genes: g.3796.peg.1842, g.3796.peg.807, g.3796.peg.1561, g.3796.peg.1978, g.3796.peg.1223

Subsystem: Fatty acid synthesis